One subsystem of iUL909 (iAMB-RWTH-Aachen/Opol-GSMM), a genome-scale metabolic model of an organism or community that the file does not name: 37 reactions and 41 genes.
The model file names no subsystems; reactions are grouped by the subsystem or pathway that their identifiers have in BiGG, VMH, KEGG or MetaCyc, so a group may be only a fragment of its pathway.

- NAD+ + L-Sorbitol => H+ + NADH + L-Sorbose in the cytosol. L sorbitol dehydrogenase  L sorbose producing (EC 1.1.1.14), encoded by OGAPODRAFT_23093. PAS_chr1-1_0490
- Acetaldehyde + H2O + NADP => Acetate + 2 H+ + NADPH in the cytosol. Aldehyde dehydrogenase (acetaldehyde, NADP) (EC 1.2.1.3), encoded by OGAPODRAFT_16764. PAS_chr2-1_0506 or PAS_chr3_0987 or PAS_chr4_0043 or PAS_chr4_0470
- ATP + Deoxyribose => 2-Deoxy-D-ribose 5-phosphate + ADP + H+ in the cytosol. Deoxyribokinase (EC 2.7.1.15), encoded by OGAPODRAFT_16034. PAS_chr3_0604
- ATP + D-Tagatose 6-phosphate => ADP + H+ + D-Tagatose 1,6-biphosphate in the cytosol. Phosphofructokinase (EC 2.7.1.11), encoded by OGAPODRAFT_15722 and OGAPODRAFT_16992. PAS_chr1-4_0047 and PAS_chr2-1_0402
- 2 Acetaldehyde => (R)-Acetoin in the cytosol. Acetaldehyde condensation (EC 4.1.1.1), encoded by OGAPODRAFT_99052. PAS_chr3_0188
- UDP-glucose => 1,6-beta-D-Glucan + H+ + UDP in the cytosol. 1 6 beta glucan synthase (EC 2.4.1.-), encoded by OGAPODRAFT_15039 or OGAPODRAFT_15046. PAS_chr4_0508 or PAS_chr3_0929
- Glycogen + H2O => D-Glucose in the vacuole. Glucan 1 4 alpha glucosidase  vacuole (EC 2.2.1.2), encoded by OGAPODRAFT_98329. PAS_chr4_0579
- 2-Deoxy-D-glucose 6-phosphate + H2O => 2-Deoxy-D-glucose + Phosphate in the cytosol. 2 deoxyglucose 6 phosphatase (EC 3.1.3.68), encoded by OGAPODRAFT_91928. PAS_chr2-1_0016
- Acetaldehyde + H2O + NAD+ => Acetate + 2 H+ + NADH in the cytosol. Aldehyde dehydrogenase (acetaldehyde, NAD) (EC 1.2.1.5), encoded by OGAPODRAFT_92047. PAS_chr2-1_0453
- Dihydroxyacetone phosphate + H2O => Dihydroxyacetone + Phosphate in the cytosol. Alkaline phosphatase (EC 3.1.3.41), encoded by OGAPODRAFT_99184. PAS_chr2-2_0034
- Cytidine + H2O => Cytosine + D-Ribose in the cytosol. Cytidine hydrolase (EC 3.2.2.8), no gene assigned.
- ATP + D-Ribose => ADP + H+ + alpha-D-Ribose 5-phosphate in the cytosol. Ribokinase (EC 2.7.1.15), encoded by OGAPODRAFT_16034. PAS_chr3_0604
- alpha-D-Ribose 1-phosphate <=> alpha-D-Ribose 5-phosphate in the cytosol. Phosphopentomutase (EC 5.4.2.2), encoded by OGAPODRAFT_102034. PAS_chr1-4_0264
- ATP + D-gluconate => 6-Phospho-D-gluconate + ADP + H+ in the cytosol. Gluconokinase (EC 2.7.1.12), encoded by OGAPODRAFT_93227. PAS_chr1-4_0669
- 2-Methylcitrate => (Z)-But-2-ene-1,2,3-tricarboxylate + H2O in the mitochondrion. 2-methylcitrate dehydratase (EC 4.2.1.79), no gene assigned. PAS_chr3_0510
- NAD+ + D-Sorbitol 6-phosphate <=> D-Fructose 6-phosphate + H+ + NADH in the cytosol. Sorbitol-6-phosphate dehydrogenase (EC 1.1.1.140), encoded by OGAPODRAFT_23093. PAS_chr1-1_0490
- D-Mannose 6-phosphate <=> D-Fructose 6-phosphate in the cytosol. Mannose-6-phosphate isomerase (EC 5.3.1.8), encoded by OGAPODRAFT_89623. PAS_chr3_1115
- 2 Ferricytochrome c + L-Lactate => 2 Ferrocytochrome C + 2 H+ + Pyruvate in the mitochondrion. L LACDm (EC 1.1.99.40, 1.1.2.4), encoded by OGAPODRAFT_96740 or OGAPODRAFT_91005. PAS_chr3_0674 or PAS_chr3_1021
- UDP-glucose => 1,3-beta-D-Glucan + H+ + UDP in the cytosol. 1 3 beta glucan synthase (EC 2.4.1.34, 2.3.1.199, 2.4.1.-), encoded by OGAPODRAFT_75503 and OGAPODRAFT_85337 or OGAPODRAFT_93573 and OGAPODRAFT_85337 or OGAPODRAFT_15687 and OGAPODRAFT_85337 or OGAPODRAFT_15815 or OGAPODRAFT_97023. PAS_chr3_0306 or PAS_chr1-3_0225 and PAS_chr3_0602 or PAS_chr2-1_0263 and PAS_chr3_0602 or PAS_chr2-1_0661 and PAS_chr3_0602 or PAS_chr1-3_0226 or PAS_chr3_0184
- UDP-glucose => Glycogen + H+ + UDP in the cytosol. Glycogen synthase  UDPGlc (EC 2.4.1.186, 2.4.1.11), encoded by OGAPODRAFT_17433 or OGAPODRAFT_101503. PAS_chr4_0847 or PAS_chr3_0781
- Glycogen + H2O => D-Glucose in the cytosol. Glucan 1 4 alpha glucosidase (EC 3.2.1.3), encoded by OGAPODRAFT_98329 or OGAPODRAFT_88763. PAS_chr4_0579 or PAS_chr2-2_0437
- ATP + D-Mannose => ADP + H+ + D-Mannose 6-phosphate in the cytosol. Hexokinase (D-mannose:ATP) (EC 2.7.1.1), encoded by OGAPODRAFT_99403 or OGAPODRAFT_75844 or OGAPODRAFT_51058. PAS_chr3_1192 or PAS_chr4_0624 or PAS_chr1-4_0447 or PAS_chr1-4_0561
- D-Mannose 1-phosphate <=> D-Mannose 6-phosphate in the cytosol. Phosphomannomutase (EC 5.4.2.8), encoded by OGAPODRAFT_90468. PAS_chr2-2_0053
- ATP + D-Fructose => ADP + D-Fructose 6-phosphate + H+ in the cytosol. Hexokinase (D-fructose:ATP) (EC 2.7.1.1), encoded by OGAPODRAFT_99403 or OGAPODRAFT_75844 or OGAPODRAFT_51058. PAS_chr3_1192 or PAS_chr4_0624 or PAS_chr1-4_0447 or PAS_chr1-4_0561
- alpha-D-Glucose 1-phosphate <=> alpha-D-Glucose 6-phosphate in the cytosol. Phosphoglucomutase (EC 5.4.2.2), encoded by OGAPODRAFT_102034 or OGAPODRAFT_75847. PAS_chr1-4_0264 or PAS_chr2-1_0771
- alpha-D-Glucose 6-phosphate + UDP-glucose => H+ + alpha,alpha'-Trehalose 6-phosphate + UDP in the cytosol. Alpha,alpha-trehalose-phosphate synthase (UDP-forming) (EC 2.4.1.15, 3.1.3.12), encoded by OGAPODRAFT_16607 and OGAPODRAFT_15790 and OGAPODRAFT_16492. PAS_c131_0017 and PAS_chr1-3_0054 and PAS_chr2-1_0739
- H2O + alpha,alpha'-Trehalose 6-phosphate => Phosphate + Trehalose in the cytosol. Trehalose-phosphatase (EC 2.4.1.15, 3.1.3.12), encoded by OGAPODRAFT_16607 and OGAPODRAFT_15790 and OGAPODRAFT_16492. PAS_c131_0017 and PAS_chr1-3_0054 and PAS_chr2-1_0739
- H2O + Trehalose => 2 D-Glucose in the cytosol. Alpha,alpha-trehalase (EC 3.2.1.28), encoded by OGAPODRAFT_82307. PAS_chr4_0816
- 2-Oxoglutarate + Oxygen + Taurine => Aminoacetaldehyde + CO2 + H+ + Sulfite + Succinate in the cytosol. Taurine dioxygenase (EC 1.14.11.17), encoded by OGAPODRAFT_94540. PAS_chr2-1_0014
- ATP + D-Xylulose => ADP + H+ + D-Xylulose 5-phosphate in the cytosol. Xylulokinase (EC 2.7.1.17), encoded by OGAPODRAFT_15514. PAS_chr1-1_0280
- 2 Ferricytochrome c [mitochondrion] + D-Lactate [cytosol] => 2 Ferrocytochrome C [mitochondrion] + 2 H+ [cytosol] + Pyruvate [cytosol]. D lactate dehydrogenase  cytosolicmitochondrial (EC 1.1.2.3, 1.1.99.40), encoded by OGAPODRAFT_17558 or OGAPODRAFT_83364 or OGAPODRAFT_91005 or OGAPODRAFT_96740. PAS_chr4_0272 or PAS_chr4_0018 or PAS_chr4_0018 or PAS_chr3_1021 or PAS_chr3_0674
- H2O + D-Ribulose 5-phosphate => Phosphate + D-ribulose in the cytosol. Ribulose-5-Phosphate Phosphatase (EC 3.1.3.23), no gene assigned.
- 1,4-alpha-D-Glucosyl (= Amylose) => Glycogen + H2O in the cytosol. 1 4 alpha glucan branching enzyme (EC 2.4.1.18), encoded by OGAPODRAFT_94107.
- b-D-Allose + ATP => ADP + D-Allose-6-phosphate + H+ in the cytosol. Allose kinase (EC 2.7.1.55), no gene assigned.
- Glycerol + NAD+ <=> D-Glyceraldehyde + H+ + NADH in the cytosol. Alcohol dehydrogenase (glycerol) (EC 1.1.1.21), no gene assigned.
- Glycerol 3-phosphate + H2O => Glycerol + Phosphate in the cytosol. Glycerol-3-phosphatase (EC 3.1.3.68), encoded by OGAPODRAFT_91928. PAS_chr2-1_0016
- ATP + Glycerol => ADP + Glycerol 3-phosphate + H+ in the cytosol. Glycerol kinase (EC 2.7.1.30), encoded by OGAPODRAFT_16528. fgenesh1_kg.4_#_148_#_isotig02835

Genes: OGAPODRAFT_23093, OGAPODRAFT_16764, OGAPODRAFT_16034, OGAPODRAFT_15722, OGAPODRAFT_16992, OGAPODRAFT_99052, OGAPODRAFT_15039, OGAPODRAFT_15046, OGAPODRAFT_98329, OGAPODRAFT_91928, OGAPODRAFT_92047, OGAPODRAFT_99184, OGAPODRAFT_93227, OGAPODRAFT_96740, OGAPODRAFT_91005, OGAPODRAFT_75503, OGAPODRAFT_85337, OGAPODRAFT_93573, OGAPODRAFT_15687, OGAPODRAFT_15815, OGAPODRAFT_97023, OGAPODRAFT_88763, OGAPODRAFT_17433, OGAPODRAFT_101503, OGAPODRAFT_16528, OGAPODRAFT_99403, OGAPODRAFT_75844, OGAPODRAFT_51058, OGAPODRAFT_89623, OGAPODRAFT_102034, OGAPODRAFT_75847, OGAPODRAFT_90468, OGAPODRAFT_94540, OGAPODRAFT_16607, OGAPODRAFT_15790, OGAPODRAFT_16492, OGAPODRAFT_82307, OGAPODRAFT_15514, OGAPODRAFT_17558, OGAPODRAFT_83364, OGAPODRAFT_94107

Subsystem: Alternate Carbon Metabolism